Purine and Pyrimidine Biosynthesis in Aureimonas ureilytica DSM 18598 NBRC 106430
Subsystem of EMBL GEMs Aureimonas ureilytica DSM 18598 NBRC 106430, a genome-scale metabolic model of Aureimonas ureilytica DSM 18598 NBRC 106430. It holds 23 reactions and 23 genes.
The model file names no subsystems; reactions are grouped by the subsystem or pathway that their identifiers have in BiGG, VMH, KEGG or MetaCyc, so a group may be only a fragment of its pathway.

- L-Aspartate + GTP + IMP → N6-(1,2-Dicarboxyethyl)-AMP + GDP + 2 H+ + Phosphate in the cytosol. Adenylosuccinate synthase (EC 6.3.4.4), encoded by WP_019996528.1.
- N6-(1,2-Dicarboxyethyl)-AMP ⇌ AMP + Fumarate in the cytosol. Adenylsuccinate lyase (EC 4.3.2.2), encoded by WP_019998490.1.
- (S)-2-[5-Amino-1-(5-phospho-D-ribosyl)imidazole-4-carboxamido]succinate ⇌ 5-Amino-1-(5-Phospho-D-ribosyl)imidazole-4-carboxamide + Fumarate in the cytosol. Adenylosuccinate lyase (EC 4.3.2.2), encoded by WP_019998490.1.
- 10-Formyltetrahydrofolate + 5-Amino-1-(5-Phospho-D-ribosyl)imidazole-4-carboxamide ⇌ 5-Formamido-1-(5-phospho-D-ribosyl)imidazole-4-carboxamide + 5,6,7,8-Tetrahydrofolate in the cytosol. Phosphoribosylaminoimidazolecarboxamide formyltransferase (EC 2.1.2.3), encoded by WP_019994703.1.
- H2O + IMP ⇌ 5-Formamido-1-(5-phospho-D-ribosyl)imidazole-4-carboxamide in the cytosol. IMP cyclohydrolase (EC 3.5.4.10), encoded by WP_019994703.1.
- 10-Formyltetrahydrofolate + N1-(5-Phospho-D-ribosyl)glycinamide ⇌ N2-Formyl-N1-(5-phospho-D-ribosyl)glycinamide + H+ + 5,6,7,8-Tetrahydrofolate in the cytosol. Phosphoribosylglycinamide formyltransferase (EC 2.1.2.2), encoded by WP_019995646.1.
- ATP + N2-Formyl-N1-(5-phospho-D-ribosyl)glycinamide + L-Glutamine + H2O → ADP + 2-(Formamido)-N1-(5-phospho-D-ribosyl)acetamidine + L-Glutamate + H+ + Phosphate in the cytosol. Phosphoribosylformylglycinamidine synthase (EC 6.3.5.3), encoded by WP_019998483.1 or WP_026358829.1.
- ATP + 2-(Formamido)-N1-(5-phospho-D-ribosyl)acetamidine → ADP + 5-amino-1-(5-phospho-D-ribosyl)imidazole + 2 H+ + Phosphate in the cytosol. Phosphoribosylaminoimidazole synthase (EC 6.3.3.1), encoded by WP_019995645.1.
- L-Aspartate + Carbamoyl phosphate → N-Carbamoyl-L-aspartate + H+ + Phosphate in the cytosol. Aspartate carbamoyltransferase (EC 2.1.3.2), encoded by WP_019995286.1.
- (S)-Dihydroorotate + H2O ⇌ N-Carbamoyl-L-aspartate + H+ in the cytosol. Dihydroorotase (EC 3.5.2.3), encoded by WP_019995287.1 or WP_026358409.1.
- ATP + L-Glutamine + H2O + UTP → ADP + CTP + L-Glutamate + 2 H+ + Phosphate in the cytosol. CTP synthase (glutamine) (EC 6.3.4.2), encoded by WP_019995206.1.
- (S)-Dihydroorotate + Ubiquinone-8 → Orotate + Ubiquinol-8 in the cytosol. Dihydoorotic acid dehydrogenase (quinone8), encoded by WP_019997160.1.
- Orotidine 5'-phosphate + Diphosphate ⇌ Orotate + 5-Phospho-alpha-D-ribose 1-diphosphate in the cytosol. Orotate phosphoribosyltransferase (EC 2.4.2.10), encoded by WP_019995732.1.
- L-Glutamine + H2O + 5-Phospho-alpha-D-ribose 1-diphosphate → L-Glutamate + Diphosphate + 5-Phospho-beta-D-ribosylamine in the cytosol. Glutamine phosphoribosyldiphosphate amidotransferase (EC 2.4.2.14), encoded by WP_019995686.1.
- ATP + Glycine + 5-Phospho-beta-D-ribosylamine ⇌ ADP + N1-(5-Phospho-D-ribosyl)glycinamide + H+ + Phosphate in the cytosol. Phosphoribosylglycinamide synthase (EC 6.3.4.13), encoded by WP_019995645.1 or WP_026358601.1.
- (S)-Dihydroorotate + Menaquinone 8 → Menaquinol 8 + Orotate in the cytosol. Dihydroorotic acid (menaquinone-8), encoded by WP_019997160.1.
- (S)-Dihydroorotate + O2 → Hydrogen peroxide + Orotate in the cytosol. Dihydoorotic acid dehydrogenase  irreversible (EC 1.3.99.11), encoded by WP_019997160.1.
- H2O + IMP + Nicotinamide adenine dinucleotide → H+ + Nicotinamide adenine dinucleotide - reduced + Xanthosine 5'-phosphate in the cytosol. IMP dehydrogenase (EC 1.1.1.205), encoded by WP_019995125.1 or WP_019995913.1 or WP_019996727.1.
- ATP + Ammonium + Xanthosine 5'-phosphate → AMP + GMP + 2 H+ + Diphosphate in the cytosol. GMP synthase (EC 6.3.5.2), encoded by WP_019994806.1 or WP_019996720.1.
- DATP + GMP ⇌ DADP + GDP in the cytosol. Guanylate kinase  GMPdATP (EC 2.7.4.8), encoded by WP_026358395.1.
- ATP + L-Glutamine + H2O + Xanthosine 5'-phosphate → AMP + L-Glutamate + GMP + 2 H+ + Diphosphate in the cytosol. GMP synthase (EC 6.3.5.2), encoded by WP_019994806.1 or WP_019996720.1.
- H+ + Orotidine 5'-phosphate → CO2 + UMP in the cytosol. Orotidine-5'-phosphate decarboxylase (EC 4.1.1.23), encoded by WP_026358496.1.
- 5-amino-1-(5-phospho-D-ribosyl)imidazole-4-carboxylate + L-Aspartate + ATP → (S)-2-[5-Amino-1-(5-phospho-D-ribosyl)imidazole-4-carboxamido]succinate + ADP + H+ + Phosphate in the cytosol. Phosphoribosylaminoimidazolesuccinocarboxamide synthase (EC 6.3.2.6), encoded by WP_019998485.1.

Genes: WP_019998490.1, WP_019996528.1, WP_019994703.1, WP_019995286.1, WP_019995206.1, WP_019997160.1, WP_019995287.1, WP_026358409.1, WP_019995646.1, WP_026358395.1, WP_019995686.1, WP_019994806.1, WP_019996720.1, WP_019995125.1, WP_019995913.1, WP_019996727.1, WP_026358496.1, WP_019995732.1, WP_019995645.1, WP_026358601.1, WP_019998485.1, WP_019998483.1, WP_026358829.1